A KEGG organism pathway
Organism: Streptomyces malaysiensis HNM0141 (Prokaryotes > Bacteria > Actinomycetota > Streptomyces)
Genes are placed on KEGG's reference pathway by orthology. The organism may not use every step.

Reaction sequence 1:
1) Pyruvate => (S)-2-Acetolactate. (S)-2-Acetolactate + CO2 <=> 2 Pyruvate (R00226, EC 2.2.1.6). Catalysed by acetolactate synthase I/II/III large subunit: I1A49_01760, I1A49_03075, I1A49_10435, I1A49_31065, I1A49_31645, I1A49_43650; acetolactate synthase I/III small subunit: ilvN (I1A49_31070).
2) (S)-2-Acetolactate <=> 3-Hydroxy-3-methyl-2-oxobutanoic acid (R05071, EC 1.1.1.86). Catalysed by ketol-acid reductoisomerase: ilvC (I1A49_31075).
3) 3-Hydroxy-3-methyl-2-oxobutanoic acid => (R)-2,3-Dihydroxy-3-methylbutanoate. (R)-2,3-Dihydroxy-3-methylbutanoate + NADP+ <=> 3-Hydroxy-3-methyl-2-oxobutanoic acid + NADPH + H+ (R04440, EC 1.1.1.86). Catalysed by ketol-acid reductoisomerase: ilvC.
* Alternative to steps 2-3: (S)-2-Acetolactate => (R)-2,3-Dihydroxy-3-methylbutanoate. (R)-2,3-Dihydroxy-3-methylbutanoate + NADP+ <=> (S)-2-Acetolactate + NADPH + H+ (R04439, EC 1.1.1.86). Catalysed by ketol-acid reductoisomerase: ilvC.
4) (R)-2,3-Dihydroxy-3-methylbutanoate => 3-Methyl-2-oxobutanoic acid. (R)-2,3-Dihydroxy-3-methylbutanoate <=> 3-Methyl-2-oxobutanoic acid + H2O (R04441, EC 4.2.1.9). Catalysed by dihydroxy-acid dehydratase: I1A49_21990, ilvD (I1A49_25485).
5) 3-Methyl-2-oxobutanoic acid <=> L-Valine. L-Valine + 2-Oxoglutarate <=> 3-Methyl-2-oxobutanoic acid + L-Glutamate (R01214, EC 2.6.1.42). Catalysed by branched-chain amino acid aminotransferase: I1A49_31150, I1A49_36155.
6) New starting compound: 2-Oxobutanoate => (S)-2-Aceto-2-hydroxybutanoate. Pyruvate + 2-Oxobutanoate <=> (S)-2-Aceto-2-hydroxybutanoate + CO2 (R08648, EC 2.2.1.6). Catalysed by acetolactate synthase I/II/III large subunit: I1A49_01760, I1A49_03075, I1A49_10435, I1A49_31065, I1A49_31645, I1A49_43650; acetolactate synthase I/III small subunit: ilvN.
7) (S)-2-Aceto-2-hydroxybutanoate <=> (R)-3-Hydroxy-3-methyl-2-oxopentanoate (R05069, EC 1.1.1.86). Catalysed by ketol-acid reductoisomerase: ilvC.
8) (R)-3-Hydroxy-3-methyl-2-oxopentanoate => (R)-2,3-Dihydroxy-3-methylpentanoate. (R)-2,3-Dihydroxy-3-methylpentanoate + NADP+ <=> (R)-3-Hydroxy-3-methyl-2-oxopentanoate + NADPH + H+ (R05068, EC 1.1.1.86). Catalysed by ketol-acid reductoisomerase: ilvC.
9) (R)-2,3-Dihydroxy-3-methylpentanoate => (S)-3-Methyl-2-oxopentanoic acid. (R)-2,3-Dihydroxy-3-methylpentanoate <=> (S)-3-Methyl-2-oxopentanoic acid + H2O (R05070, EC 4.2.1.9). Catalysed by dihydroxy-acid dehydratase: I1A49_21990, ilvD.
10) (S)-3-Methyl-2-oxopentanoic acid <=> L-Isoleucine. L-Isoleucine + 2-Oxoglutarate <=> (S)-3-Methyl-2-oxopentanoic acid + L-Glutamate (R02199, EC 2.6.1.42). Catalysed by branched-chain amino acid aminotransferase: I1A49_31150, I1A49_36155.

Reaction sequence 2:
1) Oxaloacetate + Acetyl-CoA => Citrate. Citrate + CoA <=> Acetyl-CoA + H2O + Oxaloacetate (R00351, EC 2.3.3.1). Catalysed by citrate synthase: I1A49_17690, I1A49_20800, I1A49_46055.
2) Citrate => Isocitrate. Citrate <=> cis-Aconitate + H2O (R01325, EC 4.2.1.3). Catalysed by aconitate hydratase: acnA (I1A49_33190). Then: Isocitrate <=> cis-Aconitate + H2O (R01900, EC 4.2.1.3). Catalysed by aconitate hydratase: acnA. Alternatively: Citrate <=> Isocitrate (R01324, EC 4.2.1.3). Catalysed by aconitate hydratase: acnA.
3) Isocitrate => 2-Oxoglutarate. Isocitrate + NADP+ <=> Oxalosuccinate + NADPH + H+ (R01899, EC 1.1.1.42). Catalysed by isocitrate dehydrogenase: I1A49_35885, I1A49_46060. Then: Oxalosuccinate <=> 2-Oxoglutarate + CO2 (R00268, EC 1.1.1.42). Catalysed by isocitrate dehydrogenase: I1A49_35885, I1A49_46060. Alternatively: Isocitrate + NADP+ <=> 2-Oxoglutarate + CO2 + NADPH + H+ (R00267, EC 1.1.1.42). Catalysed by isocitrate dehydrogenase: I1A49_35885, I1A49_46060.

Reaction sequence 3:
1) L-Glutamate => N-Acetyl-L-glutamate. Acetyl-CoA + L-Glutamate <=> CoA + N-Acetyl-L-glutamate (R00259, EC 2.3.1.1). Catalysed by amino-acid N-acetyltransferase: I1A49_21545; glutamate N-acetyltransferase / amino-acid N-acetyltransferase: argJ (I1A49_35895); N-acetylglutamate synthase: I1A49_29120.
2) N-Acetyl-L-glutamate => N-Acetyl-L-glutamate 5-phosphate. ATP + N-Acetyl-L-glutamate <=> ADP + N-Acetyl-L-glutamate 5-phosphate (R02649, EC 2.7.2.8). Catalysed by acetylglutamate kinase: argB (I1A49_35900).
3) N-Acetyl-L-glutamate 5-phosphate => N-Acetyl-L-glutamate 5-semialdehyde. N-Acetyl-L-glutamate 5-semialdehyde + Orthophosphate + NADP+ <=> N-Acetyl-L-glutamate 5-phosphate + NADPH + H+ (R03443, EC 1.2.1.38). Catalysed by N-acetyl-gamma-glutamyl-phosphate reductase: I1A49_35890.
4) N-Acetyl-L-glutamate 5-semialdehyde => N-Acetylornithine. N-Acetylornithine + 2-Oxoglutarate <=> N-Acetyl-L-glutamate 5-semialdehyde + L-Glutamate (R02283, EC 2.6.1.11). Catalysed by acetylornithine/N-succinyldiaminopimelate aminotransferase: I1A49_35905.
5) N-Acetylornithine => L-Ornithine. N-Acetylornithine + L-Glutamate <=> L-Ornithine + N-Acetyl-L-glutamate (R02282, EC 2.3.1.35). Catalysed by glutamate N-acetyltransferase / amino-acid N-acetyltransferase: argJ.

Reaction sequence 4:
1) 3-Methyl-2-oxobutanoic acid + Acetyl-CoA => alpha-Isopropylmalate. alpha-Isopropylmalate + CoA <=> Acetyl-CoA + 3-Methyl-2-oxobutanoic acid + H2O (R01213, EC 2.3.3.13). Catalysed by 2-isopropylmalate synthase: leuA (I1A49_16205), I1A49_31155, I1A49_36780.
2) alpha-Isopropylmalate => (2R,3S)-3-Isopropylmalate. alpha-Isopropylmalate <=> 2-Isopropylmaleate + H2O (R03968, EC 4.2.1.33). Catalysed by 3-isopropylmalate/(R)-2-methylmalate dehydratase large subunit: I1A49_21965, I1A49_21970, leuC (I1A49_31265), leuC (I1A49_36775), I1A49_45575; 3-isopropylmalate/(R)-2-methylmalate dehydratase small subunit: I1A49_21960, I1A49_21975, leuD (I1A49_31270), leuD (I1A49_36770), I1A49_45570. Then: (2R,3S)-3-Isopropylmalate <=> 2-Isopropylmaleate + H2O (R04001, EC 4.2.1.33). Catalysed by 3-isopropylmalate/(R)-2-methylmalate dehydratase large subunit: I1A49_21965, I1A49_21970, leuC, I1A49_45575; 3-isopropylmalate/(R)-2-methylmalate dehydratase small subunit: I1A49_21960, I1A49_21975, leuD, I1A49_45570.
3) (2R,3S)-3-Isopropylmalate => 4-Methyl-2-oxopentanoate. (2R,3S)-3-Isopropylmalate + NAD+ <=> (2S)-2-Isopropyl-3-oxosuccinate + NADH + H+ (R04426, EC 1.1.1.85). Catalysed by 3-isopropylmalate dehydrogenase: I1A49_31145, I1A49_36765. Then: 4-Methyl-2-oxopentanoate + CO2 <=> (2S)-2-Isopropyl-3-oxosuccinate (R01652). Non-enzymatic.

Reaction sequence 5:
1) L-Aspartate => 4-Phospho-L-aspartate. ATP + L-Aspartate <=> ADP + 4-Phospho-L-aspartate (R00480, EC 2.7.2.4). Catalysed by aspartate kinase: I1A49_22320, I1A49_42205.
2) 4-Phospho-L-aspartate => L-Aspartate 4-semialdehyde. L-Aspartate 4-semialdehyde + Orthophosphate + NADP+ <=> 4-Phospho-L-aspartate + NADPH + H+ (R02291, EC 1.2.1.11). Catalysed by aspartate-semialdehyde dehydrogenase: I1A49_17160, I1A49_22315.
3) L-Aspartate 4-semialdehyde => L-2,4-Diaminobutanoate. L-Glutamate + L-Aspartate 4-semialdehyde <=> 2-Oxoglutarate + L-2,4-Diaminobutanoate (R06977, EC 2.6.1.76). Catalysed by diaminobutyrate-2-oxoglutarate transaminase: ectB (I1A49_12270), I1A49_32295, I1A49_42210.
4) L-2,4-Diaminobutanoate => N(gamma)-Acetyldiaminobutyrate. L-2,4-Diaminobutanoate + Acetyl-CoA <=> N(gamma)-Acetyldiaminobutyrate + CoA (R06978, EC 2.3.1.178). Catalysed by L-2,4-diaminobutyric acid acetyltransferase: ectA (I1A49_12265).
5) N(gamma)-Acetyldiaminobutyrate => Ectoine. N(gamma)-Acetyldiaminobutyrate <=> H2O + Ectoine (R06979, EC 4.2.1.108). Catalysed by L-ectoine synthase: I1A49_12275.

Reaction sequence 6 (genes listed for only part of it):
1) Pyruvate => (R)-2-Methylmalate. Reaction R07399. No gene is listed for this step.
2) (R)-2-Methylmalate => 2-Methylmaleate. (R)-2-Methylmalate <=> 2-Methylmaleate + H2O (R03896, EC 4.2.1.35). Catalysed by 3-isopropylmalate/(R)-2-methylmalate dehydratase large subunit: I1A49_21965, I1A49_21970, leuC, I1A49_45575; 3-isopropylmalate/(R)-2-methylmalate dehydratase small subunit: I1A49_21960, I1A49_21975, leuD, I1A49_45570.
3) 2-Methylmaleate => D-erythro-3-Methylmalate. 2-Methylmaleate + H2O <=> D-erythro-3-Methylmalate (R03898, EC 4.2.1.35). Catalysed by 3-isopropylmalate/(R)-2-methylmalate dehydratase large subunit: I1A49_21965, I1A49_21970, leuC, I1A49_45575; 3-isopropylmalate/(R)-2-methylmalate dehydratase small subunit: I1A49_21960, I1A49_21975, leuD, I1A49_45570.
4) D-erythro-3-Methylmalate => 2-Oxobutanoate. 2-Oxobutanoate + CO2 + NADH + H+ <=> D-erythro-3-Methylmalate + NAD+ (R00994, EC 1.1.1.85). Catalysed by 3-isopropylmalate dehydrogenase: I1A49_31145, I1A49_36765.

Further reactions:
* 2-Oxoglutarate <=> L-Glutamate. L-Alanine + 2-Oxoglutarate <=> Pyruvate + L-Glutamate (R00258, EC 2.6.1.2). Catalysed by alanine-synthesizing transaminase: I1A49_28245.
* Links 2-Oxoglutarate + L-Phenylalanine and L-Glutamate + Phenylpyruvate. L-Phenylalanine + 2-Oxoglutarate <=> Phenylpyruvate + L-Glutamate (R00694, EC 2.6.1.1). Catalysed by aspartate aminotransferase: I1A49_01715, I1A49_08985, I1A49_26190, I1A49_43350.
* Links 2-Oxoglutarate + L-Tyrosine and L-Glutamate + 3-(4-Hydroxyphenyl)pyruvate. L-Tyrosine + 2-Oxoglutarate <=> 3-(4-Hydroxyphenyl)pyruvate + L-Glutamate (R00734, EC 2.6.1.1). Catalysed by aspartate aminotransferase: I1A49_01715, I1A49_08985, I1A49_26190, I1A49_43350.
* 2-Oxoglutarate => Succinyl-CoA. 2 Reduced ferredoxin + Succinyl-CoA + CO2 + 2 H+ <=> 2 Oxidized ferredoxin + 2-Oxoglutarate + CoA (R01197, EC 1.2.7.11, 1.2.7.3). Catalysed by 2-oxoglutarate/2-oxoacid ferredoxin oxidoreductase subunit alpha: I1A49_26025; 2-oxoglutarate/2-oxoacid ferredoxin oxidoreductase subunit beta: I1A49_26020.
* 2-Oxoglutarate => Succinyl-CoA. 2-Oxoglutarate + CoA + NAD+ <=> Succinyl-CoA + CO2 + NADH + H+ (R08549, EC 1.2.1.105). Catalysed by dihydrolipoyl dehydrogenase: lpdA (I1A49_13675), lpdA (I1A49_40695); 2-oxoglutarate dehydrogenase E2 component (dihydrolipoamide succinyltransferase): I1A49_03805.
* 2-Oxoadipate => Glutaryl-CoA. 2-Oxoadipate + CoA + NAD+ <=> Glutaryl-CoA + CO2 + NADH + H+ (R01933, EC 1.2.1.-). Catalysed by dihydrolipoyl dehydrogenase: lpdA; 2-oxoglutarate dehydrogenase E2 component (dihydrolipoamide succinyltransferase): I1A49_03805.
* Pyruvate => Acetyl-CoA. Pyruvate + CoA + NAD+ <=> Acetyl-CoA + CO2 + NADH + H+ (R00209, EC 1.2.1.104). Catalysed by pyruvate dehydrogenase E1 component: I1A49_08770, aceE (I1A49_13690), aceE (I1A49_14915); dihydrolipoyl dehydrogenase: lpdA.
* Pyruvate => Acetyl-CoA. 2 Reduced ferredoxin + Acetyl-CoA + CO2 + 2 H+ <=> 2 Oxidized ferredoxin + Pyruvate + CoA (R01196, EC 1.2.7.11). Catalysed by 2-oxoglutarate/2-oxoacid ferredoxin oxidoreductase subunit alpha: I1A49_26025; 2-oxoglutarate/2-oxoacid ferredoxin oxidoreductase subunit beta: I1A49_26020.
* 3-Methyl-2-oxobutanoic acid => 2-Methylpropanoyl-CoA. 3-Methyl-2-oxobutanoic acid + CoA + NAD+ <=> 2-Methylpropanoyl-CoA + CO2 + NADH + H+ (R01210, EC 1.2.1.25). Catalysed by 2-oxoisovalerate dehydrogenase E1 component subunit alpha: pdhA (I1A49_23685), pdhA (I1A49_23750); 2-oxoisovalerate dehydrogenase E1 component subunit beta: I1A49_23690, I1A49_23755; dihydrolipoyl dehydrogenase: lpdA; 2-oxoisovalerate dehydrogenase E2 component (dihydrolipoyl transacylase): I1A49_23695.
* 2-Oxobutanoate <=> (S)-2-Aminobutanoate. (S)-2-Aminobutanoate + 2-Oxoglutarate <=> 2-Oxobutanoate + L-Glutamate (R10991, EC 2.6.1.42). Catalysed by branched-chain amino acid aminotransferase: I1A49_31150, I1A49_36155.
* (S)-3-Methyl-2-oxopentanoic acid => (S)-2-Methylbutanoyl-CoA. (S)-3-Methyl-2-oxopentanoic acid + CoA + NAD+ <=> (S)-2-Methylbutanoyl-CoA + CO2 + NADH + H+ (R03171, EC 1.2.1.25). Catalysed by 2-oxoisovalerate dehydrogenase E1 component subunit alpha: pdhA; 2-oxoisovalerate dehydrogenase E1 component subunit beta: I1A49_23690, I1A49_23755; dihydrolipoyl dehydrogenase: lpdA; 2-oxoisovalerate dehydrogenase E2 component (dihydrolipoyl transacylase): I1A49_23695.
* Oxaloacetate <=> L-Aspartate. L-Aspartate + 2-Oxoglutarate <=> Oxaloacetate + L-Glutamate (R00355, EC 2.6.1.1). Catalysed by aspartate aminotransferase: I1A49_01715, I1A49_08985, I1A49_26190, I1A49_43350.
* alpha-Isopropylmalate => (2R,3S)-3-Isopropylmalate. (2R,3S)-3-Isopropylmalate <=> alpha-Isopropylmalate (R10170, EC 4.2.1.33). Catalysed by 3-isopropylmalate/(R)-2-methylmalate dehydratase large subunit: I1A49_21965, I1A49_21970, leuC, I1A49_45575; 3-isopropylmalate/(R)-2-methylmalate dehydratase small subunit: I1A49_21960, I1A49_21975, leuD, I1A49_45570.
* (2R,3S)-3-Isopropylmalate => 4-Methyl-2-oxopentanoate. (2R,3S)-3-Isopropylmalate + NAD+ <=> 4-Methyl-2-oxopentanoate + CO2 + NADH + H+ (R10052, EC 1.1.1.85). Catalysed by 3-isopropylmalate dehydrogenase: I1A49_31145, I1A49_36765.
* 4-Methyl-2-oxopentanoate <=> L-Leucine. L-Leucine + 2-Oxoglutarate <=> 4-Methyl-2-oxopentanoate + L-Glutamate (R01090, EC 2.6.1.42). Catalysed by branched-chain amino acid aminotransferase: I1A49_31150, I1A49_36155.
* 4-Methyl-2-oxopentanoate => 3-Methylbutanoyl-CoA. 4-Methyl-2-oxopentanoate + CoA + NAD+ <=> 3-Methylbutanoyl-CoA + CO2 + NADH + H+ (R01651, EC 1.2.1.25). Catalysed by 2-oxoisovalerate dehydrogenase E1 component subunit alpha: pdhA; 2-oxoisovalerate dehydrogenase E1 component subunit beta: I1A49_23690, I1A49_23755; dihydrolipoyl dehydrogenase: lpdA; 2-oxoisovalerate dehydrogenase E2 component (dihydrolipoyl transacylase): I1A49_23695.
* 2-(2'-Methylthio)ethylmalic acid <=> 3-(2'-Methylthio)ethylmalic acid (R08620, EC 4.2.1.170). Catalysed by 3-isopropylmalate/(R)-2-methylmalate dehydratase large subunit: I1A49_21965, I1A49_21970, leuC, I1A49_45575.
* Links 2-Oxo-5-methylthiopentanoic acid and Homomethionine. 2-Oxo-5-methylthiopentanoic acid + L-Amino acid <=> Homomethionine + 2-Oxo acid (R08622, EC 2.6.1.-). Catalysed by branched-chain amino acid aminotransferase: I1A49_31150, I1A49_36155.
* 2-(3'-Methylthio)propylmalic acid <=> 3-(3'-Methylthio)propylmalic acid (R08624, EC 4.2.1.170). Catalysed by 3-isopropylmalate/(R)-2-methylmalate dehydratase large subunit: I1A49_21965, I1A49_21970, leuC, I1A49_45575.
* Links 2-Oxo-6-methylthiohexanoic acid and Dihomomethionine. 2-Oxo-6-methylthiohexanoic acid + L-Amino acid <=> Dihomomethionine + 2-Oxo acid (R08626, EC 2.6.1.-). Catalysed by branched-chain amino acid aminotransferase: I1A49_31150, I1A49_36155.
* 2-(4'-Methylthio)butylmalic acid <=> 3-(4'-Methylthio)butylmalic acid (R08628, EC 4.2.1.170). Catalysed by 3-isopropylmalate/(R)-2-methylmalate dehydratase large subunit: I1A49_21965, I1A49_21970, leuC, I1A49_45575.
* 2-(5'-Methylthio)pentylmalic acid <=> 3-(5'-Methylthio)pentylmalic acid (R08634, EC 4.2.1.170). Catalysed by 3-isopropylmalate/(R)-2-methylmalate dehydratase large subunit: I1A49_21965, I1A49_21970, leuC, I1A49_45575.
* 2-(6'-Methylthio)hexylmalic acid <=> 3-(6'-Methylthio)hexylmalic acid (R08641, EC 4.2.1.170). Catalysed by 3-isopropylmalate/(R)-2-methylmalate dehydratase large subunit: I1A49_21965, I1A49_21970, leuC, I1A49_45575.
* 2-(7'-Methylthio)heptylmalic acid <=> 3-(7'-Methylthio)heptylmalic acid (R08645, EC 4.2.1.170). Catalysed by 3-isopropylmalate/(R)-2-methylmalate dehydratase large subunit: I1A49_21965, I1A49_21970, leuC, I1A49_45575.

The pathway described above: 2-Oxocarboxylic acid metabolism - Streptomyces malaysiensis HNM0141
KEGG pathway ssoi01210
Class: Pathway map

2-Oxocarboxylic acids, also called 2-oxo acids and alpha-keto acids, are the most elementary set of metabolites that includes pyruvate (2-oxopropanoate), 2-oxobutanoate, oxaloacetate (2-oxosuccinate) and 2-oxoglutarate. This diagram illustrates the architecture of chain extension and modification reaction modules for 2-oxocarboxylic acids. The chain extension module RM001 is a tricarboxylic pathway where acetyl-CoA derived carbon is used to extend the chain length by one. The chain modification modules RM002 (including RM032) and RM033, together with a reductive amination step (RC00006 or RC00036), generate basic and branched-chain amino acids, respectively. The modification module RM030 is used in the biosynthesis of glucosinolates, a class of plant secondary metabolites, for conversion to oxime followed by addition of thio-glucose moiety. Furthermore, the chain extension from 2-oxoadipate to 2-oxosuberate is followed by coenzyme B biosynthesis in methonogenic archaea.

Modules complete in this genome:
* Valine/isoleucine biosynthesis, pyruvate => valine / 2-oxobutanoate => isoleucine (M00019)
* Ornithine biosynthesis, glutamate => ornithine (M00028)
* Ectoine biosynthesis, aspartate => ectoine (M00033)
* Citrate cycle, first carbon oxidation, oxaloacetate => 2-oxoglutarate (M00010)
* Citrate cycle, second carbon oxidation, 2-oxoglutarate => oxaloacetate (M00011)
* Leucine biosynthesis, 2-oxoisovalerate => 2-oxoisocaproate (M00432)
